One subsystem of Model Exported from COBRA Toolbox (emilpaulitz/PCM), a genome-scale metabolic model of Arabidopsis thaliana: 3 reactions and 9 genes.

reaction | equation | compartment | EC | gene rule | PMID
13-lipoperoxidase | O2, oxygen [chloroplast] + [FA0101] FA 18:3(9Z,12Z,15Z) [chloroplastMembrane] -> [FA0200] FA 18:3;O2 [(9Z,11E,15Z)-(13S)-Hydroperoxyoctadeca-9,11,15-trienoate] [chloroplastMembrane] | several | 1.13.11.12 | CFC21_063821 or CFC21_069495 or CFC21_083060 or CFC21_087815 or CFC21_092279 | -
Allene oxide synthase | [FA0200] FA 18:3;O2 [(9Z,11E,15Z)-(13S)-Hydroperoxyoctadeca-9,11,15-trienoate] [chloroplastMembrane] -> H2O, water [chloroplast] + [FA0200] FA 18:4;O [(9Z)-(13S)-12,13-Epoxyoctadeca-9,11,15-trienoate] [chloroplastMembrane] | several | 4.2.1.92 | CFC21_067823 | -
Allene oxide cyclase | [FA0200] FA 18:4;O [(9Z)-(13S)-12,13-Epoxyoctadeca-9,11,15-trienoate] -> [FA0201] FA 18:4;O [(15Z)-12-Oxophyto-10,15-dienoate] | chloroplastMembrane | 5.3.99.6 | CFC21_084750 or CFC21_089521 or CFC21_093970 | -

Genes: CFC21_067823, CFC21_084750, CFC21_089521, CFC21_093970, CFC21_063821, CFC21_069495, CFC21_083060, CFC21_087815, CFC21_092279

Subsystem: oxylipin metabolism